A KEGG organism pathway
Organism: Mycobacterium sp. MS1601 (Prokaryotes > Bacteria > Actinomycetota > Mycobacterium)
The steps and any description are KEGG's general ones. This genome's genes are matched to them by orthology.
Only part of this genome's gene assignments is listed here.

## Reaction sequence 1
Step 1: Sulfate => Adenylyl sulfate. ATP + Sulfate <=> Diphosphate + Adenylyl sulfate (R00529, EC 2.7.7.4). Catalysed by bifunctional enzyme CysN/CysC: BVC93_15835, BVC93_19300; sulfate adenylyltransferase subunit 2: BVC93_15840, BVC93_19295.
Step 2: Adenylyl sulfate => 3'-Phosphoadenylyl sulfate. ATP + Adenylyl sulfate <=> ADP + 3'-Phosphoadenylyl sulfate (R00509, EC 2.7.1.25). Catalysed by bifunctional enzyme CysN/CysC: BVC93_15835, BVC93_19300.
Step 3: 3'-Phosphoadenylyl sulfate => Sulfite. Thioredoxin + 3'-Phosphoadenylyl sulfate <=> Thioredoxin disulfide + Sulfite + Adenosine 3',5'-bisphosphate (R02021, EC 1.8.4.8). Catalysed by phosphoadenosine phosphosulfate reductase: BVC93_21285.
Step 4: Sulfite => Hydrogen sulfide. Hydrogen sulfide + 3 NADP+ + 3 H2O <=> Sulfite + 3 NADPH + 3 H+ (R00858, EC 1.8.1.2). Catalysed by sulfite reductase (NADPH) flavoprotein alpha-component: BVC93_10375, BVC93_23455.

## Further reactions
- Hydrogen sulfide => L-Cysteine. O-Acetyl-L-serine + Hydrogen sulfide <=> L-Cysteine + Acetate (R00897, EC 2.5.1.47). Catalysed by cysteine synthase: BVC93_09970.

Name of this pathway: Sulfur cycle - Mycobacterium sp. MS1601
KEGG pathway myw01320
Class: Pathway map
